Fatty acid biosynthesis - Bacillus anthracis A16
KEGG pathway bant00061
Organism: Bacillus anthracis A16 (Prokaryotes > Bacteria > Bacilli > Bacillus)
Derived from the reference map by orthology, which does not show that the pathway is active here.
Class: Metabolism > Lipid metabolism

[Fatty acid biosynthesis, elongation (module M00083, complete in this genome)]
(1) Acetyl-[acyl-carrier protein] + Malonyl-[acyl-carrier protein] => Acetoacetyl-[acp]. Acetyl-[acyl-carrier protein] + Malonyl-[acyl-carrier protein] <=> Acetoacetyl-[acp] + CO2 + Acyl-carrier protein (R04355, EC 2.3.1.179). Catalysed by 3-oxoacyl-[acyl-carrier-protein] synthase II: A16_12350.
(2) Acetoacetyl-[acp] <=> (3R)-3-Hydroxybutanoyl-[acyl-carrier protein]. (3R)-3-Hydroxybutanoyl-[acyl-carrier protein] + NADP+ <=> Acetoacetyl-[acp] + NADPH + H+ (R04533, EC 1.1.1.100). Catalysed by 3-oxoacyl-[acyl-carrier protein] reductase: A16_01970, A16_36170, A16_39300, fabG (A16_48660), A16_34530, A16_33990, A16_39960, A16_18860, A16_32310.
(3) (3R)-3-Hydroxybutanoyl-[acyl-carrier protein] <=> But-2-enoyl-[acyl-carrier protein]. (3R)-3-Hydroxybutanoyl-[acyl-carrier protein] <=> But-2-enoyl-[acyl-carrier protein] + H2O (R04428, EC 4.2.1.59). Catalysed by 3-hydroxyacyl-[acyl-carrier-protein] dehydratase: A16_29290, A16_55180.
(4) But-2-enoyl-[acyl-carrier protein] <=> Butyryl-[acp]. Butyryl-[acp] + NAD+ <=> But-2-enoyl-[acyl-carrier protein] + NADH + H+ (R04429, EC 1.3.1.9). Catalysed by enoyl-[acyl-carrier protein] reductase I: A16_12830. Alternatively: Butyryl-[acp] + NADP+ <=> But-2-enoyl-[acyl-carrier protein] + NADPH + H+ (R04430, EC 1.3.1.10). Catalysed by enoyl-[acyl-carrier protein] reductase I: A16_12830.
(5) Butyryl-[acp] + Malonyl-[acyl-carrier protein] => 3-Oxohexanoyl-[acp]. Butyryl-[acp] + Malonyl-[acyl-carrier protein] <=> 3-Oxohexanoyl-[acp] + CO2 + Acyl-carrier protein (R04952, EC 2.3.1.179). Catalysed by 3-oxoacyl-[acyl-carrier-protein] synthase II: A16_12350.
(6) 3-Oxohexanoyl-[acp] <=> (3R)-3-Hydroxyhexanoyl-[acyl-carrier protein]. (3R)-3-Hydroxyhexanoyl-[acyl-carrier protein] + NADP+ <=> 3-Oxohexanoyl-[acp] + NADPH + H+ (R04953, EC 1.1.1.100). Catalysed by 3-oxoacyl-[acyl-carrier protein] reductase: A16_01970, A16_36170, A16_39300, fabG, A16_34530, A16_33990, A16_39960, A16_18860, A16_32310.
(7) (3R)-3-Hydroxyhexanoyl-[acyl-carrier protein] <=> trans-Hex-2-enoyl-[acp]. (3R)-3-Hydroxyhexanoyl-[acyl-carrier protein] <=> trans-Hex-2-enoyl-[acp] + H2O (R04954, EC 4.2.1.59). Catalysed by 3-hydroxyacyl-[acyl-carrier-protein] dehydratase: A16_29290, A16_55180.
(8) trans-Hex-2-enoyl-[acp] <=> Hexanoyl-[acp]. Hexanoyl-[acp] + NAD+ <=> trans-Hex-2-enoyl-[acp] + NADH + H+ (R04955, EC 1.3.1.9). Catalysed by enoyl-[acyl-carrier protein] reductase I: A16_12830. Alternatively: Hexanoyl-[acp] + NADP+ <=> trans-Hex-2-enoyl-[acp] + NADPH + H+ (R04956, EC 1.3.1.10). Catalysed by enoyl-[acyl-carrier protein] reductase I: A16_12830.
(9) Hexanoyl-[acp] + Malonyl-[acyl-carrier protein] => 3-Oxooctanoyl-[acp]. Hexanoyl-[acp] + Malonyl-[acyl-carrier protein] <=> 3-Oxooctanoyl-[acp] + CO2 + Acyl-carrier protein (R04957, EC 2.3.1.179). Catalysed by 3-oxoacyl-[acyl-carrier-protein] synthase II: A16_12350.
(10) 3-Oxooctanoyl-[acp] <=> (3R)-3-Hydroxyoctanoyl-[acyl-carrier protein]. (3R)-3-Hydroxyoctanoyl-[acyl-carrier protein] + NADP+ <=> 3-Oxooctanoyl-[acp] + NADPH + H+ (R04536, EC 1.1.1.100). Catalysed by 3-oxoacyl-[acyl-carrier protein] reductase: A16_01970, A16_36170, A16_39300, fabG, A16_34530, A16_33990, A16_39960, A16_18860, A16_32310.
(11) (3R)-3-Hydroxyoctanoyl-[acyl-carrier protein] <=> trans-Oct-2-enoyl-[acp]. (3R)-3-Hydroxyoctanoyl-[acyl-carrier protein] <=> trans-Oct-2-enoyl-[acp] + H2O (R04537, EC 4.2.1.59). Catalysed by 3-hydroxyacyl-[acyl-carrier-protein] dehydratase: A16_29290, A16_55180.
(12) trans-Oct-2-enoyl-[acp] <=> Octanoyl-[acp]. Octanoyl-[acp] + NAD+ <=> trans-Oct-2-enoyl-[acp] + NADH + H+ (R04958, EC 1.3.1.9). Catalysed by enoyl-[acyl-carrier protein] reductase I: A16_12830. Alternatively: Octanoyl-[acp] + NADP+ <=> trans-Oct-2-enoyl-[acp] + NADPH + H+ (R04959, EC 1.3.1.10). Catalysed by enoyl-[acyl-carrier protein] reductase I: A16_12830.
(13) Octanoyl-[acp] + Malonyl-[acyl-carrier protein] => 3-Oxodecanoyl-[acp]. Octanoyl-[acp] + Malonyl-[acyl-carrier protein] <=> 3-Oxodecanoyl-[acp] + CO2 + Acyl-carrier protein (R04960, EC 2.3.1.179). Catalysed by 3-oxoacyl-[acyl-carrier-protein] synthase II: A16_12350.
(14) 3-Oxodecanoyl-[acp] <=> (3R)-3-Hydroxydecanoyl-[acyl-carrier protein]. (3R)-3-Hydroxydecanoyl-[acyl-carrier protein] + NADP+ <=> 3-Oxodecanoyl-[acp] + NADPH (R04534, EC 1.1.1.100). Catalysed by 3-oxoacyl-[acyl-carrier protein] reductase: A16_01970, A16_36170, A16_39300, fabG, A16_34530, A16_33990, A16_39960, A16_18860, A16_32310.
(15) (3R)-3-Hydroxydecanoyl-[acyl-carrier protein] <=> trans-Dec-2-enoyl-[acp]. (3R)-3-Hydroxydecanoyl-[acyl-carrier protein] <=> trans-Dec-2-enoyl-[acp] + H2O (R04535, EC 4.2.1.59). Catalysed by 3-hydroxyacyl-[acyl-carrier-protein] dehydratase: A16_29290, A16_55180.
(16) trans-Dec-2-enoyl-[acp] <=> Decanoyl-[acp]. Decanoyl-[acp] + NAD+ <=> trans-Dec-2-enoyl-[acp] + NADH + H+ (R04961, EC 1.3.1.9). Catalysed by enoyl-[acyl-carrier protein] reductase I: A16_12830. Alternatively: Decanoyl-[acp] + NADP+ <=> trans-Dec-2-enoyl-[acp] + NADPH + H+ (R04962, EC 1.3.1.10). Catalysed by enoyl-[acyl-carrier protein] reductase I: A16_12830.
(17) Decanoyl-[acp] + Malonyl-[acyl-carrier protein] => 3-Oxododecanoyl-[acp]. Decanoyl-[acp] + Malonyl-[acyl-carrier protein] <=> 3-Oxododecanoyl-[acp] + CO2 + Acyl-carrier protein (R04963, EC 2.3.1.179). Catalysed by 3-oxoacyl-[acyl-carrier-protein] synthase II: A16_12350.
(18) 3-Oxododecanoyl-[acp] <=> (3R)-3-Hydroxydodecanoyl-[acyl-carrier protein]. (3R)-3-Hydroxydodecanoyl-[acyl-carrier protein] + NADP+ <=> 3-Oxododecanoyl-[acp] + NADPH + H+ (R04964, EC 1.1.1.100). Catalysed by 3-oxoacyl-[acyl-carrier protein] reductase: A16_01970, A16_36170, A16_39300, fabG, A16_34530, A16_33990, A16_39960, A16_18860, A16_32310.
(19) (3R)-3-Hydroxydodecanoyl-[acyl-carrier protein] <=> trans-Dodec-2-enoyl-[acp]. (3R)-3-Hydroxydodecanoyl-[acyl-carrier protein] <=> trans-Dodec-2-enoyl-[acp] + H2O (R04965, EC 4.2.1.59). Catalysed by 3-hydroxyacyl-[acyl-carrier-protein] dehydratase: A16_29290, A16_55180.
(20) trans-Dodec-2-enoyl-[acp] <=> Dodecanoyl-[acyl-carrier protein]. Dodecanoyl-[acyl-carrier protein] + NAD+ <=> trans-Dodec-2-enoyl-[acp] + NADH + H+ (R04724, EC 1.3.1.9). Catalysed by enoyl-[acyl-carrier protein] reductase I: A16_12830. Alternatively: Dodecanoyl-[acyl-carrier protein] + NADP+ <=> trans-Dodec-2-enoyl-[acp] + NADPH + H+ (R04725, EC 1.3.1.10). Catalysed by enoyl-[acyl-carrier protein] reductase I: A16_12830.
(21) Dodecanoyl-[acyl-carrier protein] + Malonyl-[acyl-carrier protein] => 3-Oxotetradecanoyl-[acp]. Dodecanoyl-[acyl-carrier protein] + Malonyl-[acyl-carrier protein] <=> 3-Oxotetradecanoyl-[acp] + CO2 + Acyl-carrier protein (R04726, EC 2.3.1.179). Catalysed by 3-oxoacyl-[acyl-carrier-protein] synthase II: A16_12350.
(22) 3-Oxotetradecanoyl-[acp] <=> (3R)-3-Hydroxytetradecanoyl-[acyl-carrier protein]. (3R)-3-Hydroxytetradecanoyl-[acyl-carrier protein] + NADP+ <=> 3-Oxotetradecanoyl-[acp] + NADPH + H+ (R04566, EC 1.1.1.100). Catalysed by 3-oxoacyl-[acyl-carrier protein] reductase: A16_01970, A16_36170, A16_39300, fabG, A16_34530, A16_33990, A16_39960, A16_18860, A16_32310.
(23) (3R)-3-Hydroxytetradecanoyl-[acyl-carrier protein] <=> trans-Tetradec-2-enoyl-[acp]. (3R)-3-Hydroxytetradecanoyl-[acyl-carrier protein] <=> trans-Tetradec-2-enoyl-[acp] + H2O (R04568, EC 4.2.1.59). Catalysed by 3-hydroxyacyl-[acyl-carrier-protein] dehydratase: A16_29290, A16_55180.
(24) trans-Tetradec-2-enoyl-[acp] <=> Tetradecanoyl-[acp]. Tetradecanoyl-[acp] + NAD+ <=> trans-Tetradec-2-enoyl-[acp] + NADH + H+ (R04966, EC 1.3.1.9). Catalysed by enoyl-[acyl-carrier protein] reductase I: A16_12830. Alternatively: Tetradecanoyl-[acp] + NADP+ <=> trans-Tetradec-2-enoyl-[acp] + NADPH + H+ (R04967, EC 1.3.1.10). Catalysed by enoyl-[acyl-carrier protein] reductase I: A16_12830.
(25) Tetradecanoyl-[acp] + Malonyl-[acyl-carrier protein] => 3-Oxohexadecanoyl-[acp]. Tetradecanoyl-[acp] + Malonyl-[acyl-carrier protein] <=> 3-Oxohexadecanoyl-[acp] + CO2 + Acyl-carrier protein (R04968, EC 2.3.1.179). Catalysed by 3-oxoacyl-[acyl-carrier-protein] synthase II: A16_12350.
(26) 3-Oxohexadecanoyl-[acp] <=> (3R)-3-Hydroxypalmitoyl-[acyl-carrier protein]. (3R)-3-Hydroxypalmitoyl-[acyl-carrier protein] + NADP+ <=> 3-Oxohexadecanoyl-[acp] + NADPH + H+ (R04543, EC 1.1.1.100). Catalysed by 3-oxoacyl-[acyl-carrier protein] reductase: A16_01970, A16_36170, A16_39300, fabG, A16_34530, A16_33990, A16_39960, A16_18860, A16_32310.
(27) (3R)-3-Hydroxypalmitoyl-[acyl-carrier protein] <=> trans-Hexadec-2-enoyl-[acp]. (3R)-3-Hydroxypalmitoyl-[acyl-carrier protein] <=> trans-Hexadec-2-enoyl-[acp] + H2O (R04544, EC 4.2.1.59). Catalysed by 3-hydroxyacyl-[acyl-carrier-protein] dehydratase: A16_29290, A16_55180.
(28) trans-Hexadec-2-enoyl-[acp] <=> Hexadecanoyl-[acp]. Hexadecanoyl-[acp] + NAD+ <=> trans-Hexadec-2-enoyl-[acp] + NADH + H+ (R04969, EC 1.3.1.9). Catalysed by enoyl-[acyl-carrier protein] reductase I: A16_12830. Alternatively: Hexadecanoyl-[acp] + NADP+ <=> trans-Hexadec-2-enoyl-[acp] + NADPH + H+ (R04970, EC 1.3.1.10). Catalysed by enoyl-[acyl-carrier protein] reductase I: A16_12830.

[Fatty acid biosynthesis, initiation (module M00082, complete in this genome)]
(1) Acetyl-CoA <=> Malonyl-CoA. ATP + Acetyl-CoA + HCO3- <=> ADP + Orthophosphate + Malonyl-CoA (R00742, EC 6.4.1.2). Catalysed by acetyl-CoA carboxylase, biotin carboxylase subunit: A16_44030, A16_25800; acetyl-CoA carboxylase carboxyl transferase subunit alpha: A16_48380; acetyl-CoA carboxylase carboxyl transferase subunit beta: A16_48390; acetyl-CoA carboxylase biotin carboxyl carrier protein: A16_44040, A16_25810.
(2) Malonyl-CoA => Malonyl-[acyl-carrier protein]. Malonyl-CoA + Acyl-carrier protein <=> CoA + Malonyl-[acyl-carrier protein] (R01626, EC 2.3.1.39). Catalysed by [acyl-carrier-protein] S-malonyltransferase: A16_39970.
(3) From the substrate of step 1: Acetyl-CoA => Acetyl-[acyl-carrier protein]. Reaction R01624. No gene is listed for this step.
(4) Acetyl-[acyl-carrier protein] + Malonyl-[acyl-carrier protein] => Acetoacetyl-[acp]. Reaction R04355 (A16_12350), as in step 1 of module M00083.
  Alternative to steps 3-4: Acetyl-CoA + Malonyl-[acyl-carrier protein] => Acetoacetyl-[acp]. Acetyl-CoA + Malonyl-[acyl-carrier protein] <=> Acetoacetyl-[acp] + CoA + CO2 (R10707, EC 2.3.1.180). Catalysed by 3-oxoacyl-[acyl-carrier-protein] synthase III: A16_18650, A16_12340, A16_32720, A16_58275.

[Further reactions]
  Hexadecanoic acid => Palmitoyl-CoA. ATP + Hexadecanoic acid + CoA <=> AMP + Palmitoyl-CoA + Diphosphate (R01280, EC 6.2.1.3). Catalysed by long-chain-fatty-acid---CoA ligase: A16_11530, A16_47550.
  Acyl-[acyl-carrier protein] + Malonyl-[acyl-carrier protein] => 3-Oxoacyl-[acyl-carrier protein]. Acyl-[acyl-carrier protein] + Malonyl-[acyl-carrier protein] <=> 3-Oxoacyl-[acyl-carrier protein] + CO2 + Acyl-carrier protein (R02768, EC 2.3.1.179). Catalysed by 3-oxoacyl-[acyl-carrier-protein] synthase II: A16_12350.
  3-Oxoacyl-[acyl-carrier protein] <=> (3R)-3-Hydroxyacyl-[acyl-carrier protein]. (3R)-3-Hydroxyacyl-[acyl-carrier protein] + NADP+ <=> 3-Oxoacyl-[acyl-carrier protein] + NADPH + H+ (R02767, EC 1.1.1.100). Catalysed by 3-oxoacyl-[acyl-carrier protein] reductase: A16_01970, A16_36170, A16_39300, fabG, A16_34530, A16_33990, A16_39960, A16_18860, A16_32310.
  (3R)-3-Hydroxyacyl-[acyl-carrier protein] <=> trans-2,3-Dehydroacyl-[acyl-carrier protein]. (3R)-3-Hydroxyacyl-[acyl-carrier protein] <=> trans-2,3-Dehydroacyl-[acyl-carrier protein] + H2O (R10208, EC 4.2.1.59). Catalysed by 3-hydroxyacyl-[acyl-carrier-protein] dehydratase: A16_29290, A16_55180.
  trans-2,3-Dehydroacyl-[acyl-carrier protein] <=> Acyl-[acyl-carrier protein]. Acyl-[acyl-carrier protein] + NAD+ <=> trans-2,3-Dehydroacyl-[acyl-carrier protein] + NADH + H+ (R01403, EC 1.3.1.9). Catalysed by enoyl-[acyl-carrier protein] reductase I: A16_12830.
  trans-2,3-Dehydroacyl-[acyl-carrier protein] <=> Acyl-[acyl-carrier protein]. Acyl-[acyl-carrier protein] + NADP+ <=> trans-2,3-Dehydroacyl-[acyl-carrier protein] + NADPH + H+ (R01404, EC 1.3.1.10). Catalysed by enoyl-[acyl-carrier protein] reductase I: A16_12830.
  Hexadecanoyl-[acp] + Malonyl-[acyl-carrier protein] => 3-Oxostearoyl-[acp]. Hexadecanoyl-[acp] + Malonyl-[acyl-carrier protein] <=> 3-Oxostearoyl-[acp] + Acyl-carrier protein + CO2 (R07762, EC 2.3.1.179). Catalysed by 3-oxoacyl-[acyl-carrier-protein] synthase II: A16_12350.
  3-Oxostearoyl-[acp] <=> (3R)-3-Hydroxyoctadecanoyl-[acyl-carrier protein]. 3-Oxostearoyl-[acp] + NADPH + H+ <=> (3R)-3-Hydroxyoctadecanoyl-[acyl-carrier protein] + NADP+ (R07763, EC 1.1.1.100). Catalysed by 3-oxoacyl-[acyl-carrier protein] reductase: A16_01970, A16_36170, A16_39300, fabG, A16_34530, A16_33990, A16_39960, A16_18860, A16_32310.
  (3R)-3-Hydroxyoctadecanoyl-[acyl-carrier protein] <=> (2E)-Octadecenoyl-[acp]. (3R)-3-Hydroxyoctadecanoyl-[acyl-carrier protein] <=> (2E)-Octadecenoyl-[acp] + H2O (R07764, EC 2.3.1.-, 4.2.1.-). Catalysed by 3-hydroxyacyl-[acyl-carrier-protein] dehydratase: A16_29290, A16_55180.
  (2E)-Octadecenoyl-[acp] <=> Octadecanoyl-[acyl-carrier protein]. (2E)-Octadecenoyl-[acp] + NADH + H+ <=> Octadecanoyl-[acyl-carrier protein] + NAD+ (R07765, EC 1.3.1.9). Catalysed by enoyl-[acyl-carrier protein] reductase I: A16_12830.
  Long-chain fatty acid => Long-chain acyl-CoA. ATP + Long-chain fatty acid + CoA <=> AMP + Diphosphate + Long-chain acyl-CoA (R00390, EC 6.2.1.3). Catalysed by long-chain-fatty-acid---CoA ligase: A16_11530, A16_47550.

[Compounds on the reference map, across all species]
Acetyl-CoA; Malonyl-CoA; Palmitoyl-CoA; Acyl-[acyl-carrier protein]; Acyl-carrier protein; Hexadecanoic acid; Malonate; Long-chain fatty acid; 3-Oxoacyl-[acyl-carrier protein]; trans-2,3-Dehydroacyl-[acyl-carrier protein]; (9Z)-Octadecenoic acid; Oleoyl-[acyl-carrier protein]; Malonyl-[acyl-carrier protein]; (3R)-3-Hydroxyacyl-[acyl-carrier protein]; Octadecanoic acid; Decanoic acid; Dodecanoic acid; Long-chain acyl-CoA; Acetyl-[acyl-carrier protein]; Octadecanoyl-[acyl-carrier protein]; cis-Dec-3-enoyl-[acp]; But-2-enoyl-[acyl-carrier protein]; (3R)-3-Hydroxybutanoyl-[acyl-carrier protein]; (3R)-3-Hydroxydecanoyl-[acyl-carrier protein]; (3R)-3-Hydroxyoctanoyl-[acyl-carrier protein]; (3R)-3-Hydroxypalmitoyl-[acyl-carrier protein]; (3R)-3-Hydroxytetradecanoyl-[acyl-carrier protein]; Dodecanoyl-[acyl-carrier protein]; Acetoacetyl-[acp]; Butyryl-[acp]; 3-Oxohexanoyl-[acp]; (3R)-3-Hydroxyhexanoyl-[acyl-carrier protein]; trans-Hex-2-enoyl-[acp]; Hexanoyl-[acp]; 3-Oxooctanoyl-[acp]; trans-Oct-2-enoyl-[acp]; Octanoyl-[acp]; 3-Oxodecanoyl-[acp]; trans-Dec-2-enoyl-[acp]; Decanoyl-[acp]; 3-Oxododecanoyl-[acp]; (3R)-3-Hydroxydodecanoyl-[acyl-carrier protein]; trans-Dodec-2-enoyl-[acp]; 3-Oxotetradecanoyl-[acp]; trans-Tetradec-2-enoyl-[acp]; Tetradecanoyl-[acp]; 3-Oxohexadecanoyl-[acp]; trans-Hexadec-2-enoyl-[acp]; Hexadecanoyl-[acp]; Octanoic acid; Tetradecanoic acid; (9Z)-Hexadecenoic acid; 3-Oxostearoyl-[acp]; (3R)-3-Hydroxyoctadecanoyl-[acyl-carrier protein]; (2E)-Octadecenoyl-[acp]; Hexadecenoyl-[acyl-carrier protein]; Long-chain acyl-[acyl-carrier protein]; n-7 Unsaturated acyl-[acyl-carrier protein]

[Modules complete in this genome]
  beta-Oxidation, acyl-CoA synthesis (M00086)
  Fatty acid biosynthesis, initiation (M00082)
  Fatty acid biosynthesis, elongation (M00083)

[Related pathways]
  Citrate cycle (TCA cycle); Fatty acid degradation; Mycolic acid biosynthesis; beta-Alanine metabolism; Glycerolipid metabolism; Glycerophospholipid metabolism; Pyruvate metabolism; Lipoic acid metabolism
